Novobiocin biosynthesis in Clostridium stercorarium subsp. stercorarium (strain ATCC 35414 / DSM 8532 / NCIMB 11754)
Subsystem of Path2Models BMID000000142170, a genome-scale metabolic model of Clostridium stercorarium subsp. stercorarium (strain ATCC 35414 / DSM 8532 / NCIMB 11754). It holds 2 reactions and 3 genes.
The model assigns no subsystems; reactions are grouped by the KEGG pathway of their KEGG reaction, so a group may be only a fragment of its pathway. Arrows are two-way because the pipeline did not curate directions.

1. L-tyrosine:2-oxoglutarate aminotransferase (MNXR32524_i), EC 2.6.1.1, 2.6.1.5, 2.6.1.57, 2.6.1.9
   2-oxoglutarate + L-tyrosine zwitterion <=> 3-(4-hydroxyphenyl)pyruvate + L-glutamate  (intracellular)
   Genes: Cst_c02760 or Cst_c24810
   KEGG R00734

2. Prephenate:NAD+ oxidoreductase(decarboxylating) (MNXR4402_i), EC 1.3.1.12, 1.3.1.43, 1.3.1.52
   prephenate + NAD(+) <=> NADH(2-) + CO(2) + 3-(4-hydroxyphenyl)pyruvate  (intracellular)
   Genes: Cst_c23200
   KEGG R01728